A KEGG organism pathway
Organism: Nostoc sp. UHCC 0702 (Prokaryotes > Bacteria > Cyanobacteriota > Nostoc)
Projected from a reference pathway through KEGG orthologs, so not all of it need apply to this organism.
Only part of this genome's gene assignments is listed here.

[Reaction sequence 1 (genes listed for only part of it)]
1. L-Glutamate => 4-Aminobutanoate. Reaction R00261.
2. 4-Aminobutanoate <=> Succinate semialdehyde. 4-Aminobutanoate + 2-Oxoglutarate <=> Succinate semialdehyde + L-Glutamate (R01648, EC 2.6.1.19). Catalysed by 4-aminobutyrate aminotransferase: JYQ62_33420.
3. Succinate semialdehyde => Succinate. Succinate semialdehyde + NAD+ + H2O <=> Succinate + NADH + H+ (R00713, EC 1.2.1.16). Catalysed by succinate-semialdehyde dehydrogenase / glutarate-semialdehyde dehydrogenase: JYQ62_09015. Alternatively: Succinate semialdehyde + NADP+ + H2O <=> Succinate + NADPH + H+ (R00714, EC 1.2.1.16, 1.2.1.79). Catalysed by succinate-semialdehyde dehydrogenase / glutarate-semialdehyde dehydrogenase: JYQ62_09015.

[Further reactions]
  L-Glutamate => L-Glutamine. ATP + L-Glutamate + Ammonia <=> ADP + Orthophosphate + L-Glutamine (R00253, EC 6.3.1.2). Catalysed by glutamine synthetase: glnA (JYQ62_04860).
  L-Glutamine => Ammonia + L-Glutamate. L-Glutamine + H2O <=> L-Glutamate + Ammonia (R00256, EC 3.5.1.2, 6.3.5.5). Catalysed by glutaminase: glsA (JYQ62_14075); carbamoyl-phosphate synthase large subunit: carB (JYQ62_37210); carbamoyl-phosphate synthase small subunit: carA (JYQ62_17830); phosphoribosylformylglycinamidine synthase subunit PurQ / glutaminase: purQ (JYQ62_01475).
  L-Glutamine => Carbamoyl phosphate. 2 ATP + L-Glutamine + HCO3- + H2O <=> 2 ADP + Orthophosphate + L-Glutamate + Carbamoyl phosphate (R00575, EC 6.3.5.5). Catalysed by carbamoyl-phosphate synthase large subunit: carB; carbamoyl-phosphate synthase small subunit: carA.
  L-Glutamine => D-Glucosamine 6-phosphate. L-Glutamine + D-Fructose 6-phosphate <=> L-Glutamate + D-Glucosamine 6-phosphate (R00768, EC 2.6.1.16). Catalysed by glutamine---fructose-6-phosphate transaminase (isomerizing): glmS (JYQ62_18295).
  (S)-1-Pyrroline-5-carboxylate <=> L-Glutamate. (S)-1-Pyrroline-5-carboxylate + NAD+ + 2 H2O <=> L-Glutamate + NADH + H+ (R00707, EC 1.2.1.88). Catalysed by RHH-type transcriptional regulator, proline utilization regulon repressor / proline dehydrogenase / delta 1-pyrroline-5-carboxylate dehydrogenase: pruA (JYQ62_04495).
  (S)-1-Pyrroline-5-carboxylate <=> L-Glutamate. (S)-1-Pyrroline-5-carboxylate + NADP+ + 2 H2O <=> L-Glutamate + NADPH + H+ (R00708, EC 1.2.1.88). Catalysed by RHH-type transcriptional regulator, proline utilization regulon repressor / proline dehydrogenase / delta 1-pyrroline-5-carboxylate dehydrogenase: pruA.
  Pyruvate => L-Alanine. L-Alanine + NAD+ + H2O <=> Pyruvate + Ammonia + NADH + H+ (R00396, EC 1.4.1.1). Catalysed by alanine dehydrogenase: ald (JYQ62_03745).
  L-Aspartate => Oxaloacetate. L-Aspartate + H2O + Oxygen <=> Oxaloacetate + Ammonia + Hydrogen peroxide (R00357, EC 1.4.3.16). Catalysed by L-aspartate oxidase: nadB (JYQ62_07905).
  N-Acetyl-L-aspartate => L-Aspartate. N-Acetyl-L-aspartate + H2O <=> Acetate + L-Aspartate (R00488, EC 3.5.1.15). Catalysed by aspartoacylase: JYQ62_12215.
  L-Aspartate <=> L-Asparagine. ATP + L-Aspartate + L-Glutamine + H2O <=> AMP + Diphosphate + L-Asparagine + L-Glutamate (R00578, EC 6.3.5.4). Catalysed by asparagine synthase (glutamine-hydrolysing): JYQ62_02700, asnB (JYQ62_26035).
  N-(L-Arginino)succinate => Fumarate. N-(L-Arginino)succinate <=> Fumarate + L-Arginine (R01086, EC 4.3.2.1). Catalysed by argininosuccinate lyase: argH (JYQ62_37515).

This pathway is Alanine, aspartate and glutamate metabolism - Nostoc sp. UHCC 0702.
KEGG pathway nosu00250
Class: Metabolism > Amino acid metabolism
